Path2Models BMID000000142397: Pantothenate and CoA biosynthesis
Organism: Listeria monocytogenes SLCC7179
19 reactions and 18 genes.
The model assigns no subsystems; reactions are grouped by the KEGG pathway of their KEGG reaction, so a group may be only a fragment of its pathway. Arrows are two-way because the pipeline did not curate directions.

reaction | equation | compartment | EC | gene rule | PMID
pyruvate:pyruvate acetaldehydetransferase (decarboxylating) | H(+) + 2 pyruvate <-> CO(2) + 2-acetyllactate | intracellular | 2.2.1.6, 4.1.3.18 | LMOSLCC7179_1956 or LMOSLCC7179_1957 or LMOSLCC7179_1978 | -
2,3-Dihydroxy-3-methylbutanoate:NADP+ oxidoreductase (isomerizing) | H(+) + 2-acetyllactate + NADPH <-> NADP(+) + 2,3-dihydroxy-3-methylbutanoate | intracellular | 1.1.1.86 | LMOSLCC7179_1958 | -
2,3-Dihydroxy-3-methylbutanoate hydro-lyase | 2,3-dihydroxy-3-methylbutanoate <-> H2O + 3-methyl-2-oxobutanoate | intracellular | 4.2.1.9 | LMOSLCC7179_1955 | -
L-Valine:2-oxoglutarate aminotransferase | 3-methyl-2-oxobutanoate + L-glutamate <-> L-valine zwitterion + 2-oxoglutarate | intracellular | 2.6.1.42, 2.6.1.6 | LMOSLCC7179_0959 | -
5,10-Methylenetetrahydrofolate:3-methyl-2-oxobutanoate hydroxymethyltransferase | (6R)-5,10-methylenetetrahydrofolate + H2O + 3-methyl-2-oxobutanoate <-> (6S)-5,6,7,8-tetrahydrofolate + 2-dehydropantoate | intracellular | 2.1.2.11 | LMOSLCC7179_1874 | -
(R)-Pantoate:NADP+ 2-oxidoreductase | H(+) + NADPH + 2-dehydropantoate <-> NADP(+) + (R)-pantoate | intracellular | 1.1.1.169 | LMOSLCC7179_2017 | -
(R)-Pantoate:beta-alanine ligase (AMP-forming) | H(+) + diphosphate(3-) + AMP + (R)-pantothenate <-> beta-alanine zwitterion + ATP + (R)-pantoate | intracellular | 6.3.2.1 | LMOSLCC7179_1873 | -
L-aspartate 1-carboxy-lyase (beta-alanine-forming) | H(+) + L-aspartate(1-) <-> CO(2) + beta-alanine zwitterion | intracellular | 4.1.1.11, 4.1.1.15 | LMOSLCC7179_2278 or LMOSLCC7179_2345 or LMOSLCC7179_1872 | -
Pantothenate amidohydrolase | H2O + (R)-pantothenate <-> beta-alanine zwitterion + (R)-pantoate | intracellular | 3.5.1.22 | LMOSLCC7179_1873 | -
N-[(R)-4'-Phosphopantothenoyl]-L-cysteine carboxy-lyase | H(+) + N-[(R)-4-phosphonatopantothenoyl]-L-cysteinate <-> CO(2) + D-pantetheine 4'-phosphate | intracellular | 4.1.1.36 | LMOSLCC7179_1798 | -
ATP:pantothenate 4'-phosphotransferase | H(+) + D-pantetheine 4'-phosphate + ADP <-> pantetheine + ATP | intracellular | 2.7.1.33, 2.7.1.34 | LMOSLCC7179_0215 or LMOSLCC7179_0902 | -
ATP:pantetheine-4'-phosphate adenylyltransferase | H(+) + ATP + D-pantetheine 4'-phosphate <-> diphosphate(3-) + 3'-dephospho-CoA(2-) | intracellular | 2.7.7.3 | LMOSLCC7179_2023 | -
ATP:dephospho-CoA 3'-phosphotransferase | H(+) + CoA + ADP <-> ATP + 3'-dephospho-CoA(2-) | intracellular | 2.7.1.24 | LMOSLCC7179_1537 | -
Dephospho-CoA nucleotidohydrolase | H2O + 3'-dephospho-CoA(2-) <-> 2 H(+) + AMP + D-pantetheine 4'-phosphate | intracellular | 3.6.1.9 | LMOSLCC7179_2023 | -
(R)-4'-Phosphopantothenate:L-cysteine ligase | H(+) + diphosphate(3-) + AMP + N-[(R)-4-phosphonatopantothenoyl]-L-cysteinate <-> ATP + (R)-4'-phosphopantothenate + L-cysteine zwitterion | intracellular | 6.3.2.5 | LMOSLCC7179_1798 | -
(R)-4'-Phosphopantothenate:L-cysteine ligase | (R)-4'-phosphopantothenate + L-cysteine zwitterion + CTP(3-) <-> H(+) + diphosphate(3-) + CMP + N-[(R)-4-phosphonatopantothenoyl]-L-cysteinate | intracellular | 6.3.2.5 | LMOSLCC7179_1798 | -
ATP:pantothenate 4'-phosphotransferase | H(+) + N-[(R)-4-phosphonatopantothenoyl]-L-cysteinate + ADP <-> ATP + N-[(R)-pantothenoyl]-L-cysteinate | intracellular | 2.7.1.33 | LMOSLCC7179_0215 or LMOSLCC7179_0902 | -
ATP:pantothenate 4'-phosphotransferase | H(+) + (R)-4'-phosphopantothenate + ADP <-> ATP + (R)-pantothenate | intracellular | 2.7.1.33 | LMOSLCC7179_0215 or LMOSLCC7179_0902 | -
CoA:apo-[acyl-carrier-protein] pantetheinephosphotransferase | CoA + apo-[acyl-carrier protein] <-> adenosine 3',5'-bisphosphate + holo-[acyl-carrier protein] | intracellular | 2.7.8.-, 2.7.8.7 | LMOSLCC7179_0863 | -